Path2Models BMID000000141881: Tyrosine metabolism
Organism: Brucella abortus biovar 1 (strain 9-941)
20 reactions and 29 genes.
The model assigns no subsystems; reactions are grouped by the KEGG pathway of their KEGG reaction, so a group may be only a fragment of its pathway. Arrows are two-way because the pipeline did not curate directions.

1. Succinate-semialdehyde:NADP+ oxidoreductase, EC 1.2.1.16, 1.2.1.79
   2 H(+) + succinate(2-) + NADPH <-> 4-oxobutanoate + H2O + NADP(+)  (intracellular)
   Genes: BruAb1_1628 or BruAb2_1016 or MetaCyc_GJC2_1667_MONOMER

2. 5-carboxymethyl-2-hydroxymuconic-semialdehyde:NADP+ oxidoreductase, EC 1.1.1.312, 1.2.1.45
   H(+) + H(+) + (3E)-5-oxopent-3-ene-1,2,5-tricarboxylate + NADPH <-> 5-Carboxymethyl-2-hydroxymuconic semialdehyde + H2O + NADP(+)  (intracellular)
   Genes: BruAb2_1097

3. 5-carboxymethyl-2-hydroxymuconic-semialdehyde:NAD+ oxidoreductase, EC 1.1.1.312, 1.2.1.45, 1.2.1.60
   2 H(+) + NADH(2-) + (3E)-5-oxopent-3-ene-1,2,5-tricarboxylate <-> 5-Carboxymethyl-2-hydroxymuconic semialdehyde + H2O + NAD(+)  (intracellular)
   Genes: BruAb2_1097

4. 3,4-Dihydroxyphenylacetate:oxygen 2,3-oxidoreductase (decyclizing), EC 1.13.11.15
   H(+) + 5-Carboxymethyl-2-hydroxymuconic semialdehyde <-> dioxygen + (3,4-dihydroxyphenyl)acetate  (intracellular)
   Genes: MetaCyc_GJC2_3325_MONOMER

5. L-Tyrosine:oxygen oxidoreductase (deaminating), EC 1.4.3.2
   H(+) + H2O + dioxygen + L-tyrosine zwitterion <-> H(+) + NH4(+) + 3-(4-hydroxyphenyl)pyruvate + hydrogen peroxide  (intracellular)
   Genes: BruAb1_0653 or BruAb1_1488 or BruAb1_1963

6. L-tyrosine:2-oxoglutarate aminotransferase, EC 2.6.1.1, 2.6.1.5, 2.6.1.57, 2.6.1.9
   2-oxoglutarate + L-tyrosine zwitterion <-> 3-(4-hydroxyphenyl)pyruvate + L-glutamate  (intracellular)
   Genes: BruAb1_1488 or BruAb1_0653 or BruAb1_1963

7. L-tyrosine:pyruvate aminotransferase, EC 2.6.1.58
   pyruvate + L-tyrosine zwitterion <-> 3-(4-hydroxyphenyl)pyruvate + L-alanine zwitterion  (intracellular)
   Genes: BruAb1_0653 or BruAb1_1488 or BruAb1_1963

8. 4-Hydroxyphenylpyruvate:oxygen oxidoreductase (hydroxylating,decarboxylating), EC 1.13.11.27
   CO(2) + homogentisate <-> 3-(4-hydroxyphenyl)pyruvate + dioxygen  (intracellular)

9. Homogentisate:oxygen 1,2-oxidoreductase (decyclizing), EC 1.13.11.5
   H(+) + 4-maleylacetoacetate <-> homogentisate + dioxygen  (intracellular)

10. Succinate-semialdehyde:NAD+ oxidoreductase, EC 1.2.1.16, 1.2.1.24
   2 H(+) + NADH(2-) + succinate(2-) <-> 4-oxobutanoate + H2O + NAD(+)  (intracellular)
   Genes: BruAb1_1628 or BruAb2_1016

11. 3,4-dihydroxyphenylethyleneglycol:NAD+ oxidoreductase, EC 1.1.1.1
   3,4-dihydroxyphenylethyleneglycol + NAD(+) <-> H(+) + NADH(2-) + 3,4-dihydroxymandelaldehyde  (intracellular)
   Genes: BruAb1_0127 or BruAb1_0198 or BruAb1_0864 or BruAb2_0498 or BruAb2_0800 or MetaCyc_GJC2_2710_MONOMER or MetaCyc_GJC2_3017_MONOMER or MetaCyc_GJC2_3027_MONOMER or MetaCyc_GJC2_201_MONOMER or MetaCyc_GJC2_876_MONOMER or MetaCyc_GJC2_1763_MONOMER

12. 4-Hydroxyphenylethanol:NAD+ oxidoreductase, EC 1.1.1.1, 1.1.1.90
   H(+) + NADH(2-) + (4-hydroxyphenyl)acetaldehyde <-> 2-(4-hydroxyphenyl)ethanol + NAD(+)  (intracellular)
   Genes: MetaCyc_GJC2_2710_MONOMER or MetaCyc_GJC2_3017_MONOMER or MetaCyc_GJC2_3027_MONOMER or MetaCyc_GJC2_201_MONOMER or MetaCyc_GJC2_876_MONOMER or MetaCyc_GJC2_1763_MONOMER

13. 4-hydroxy-2-oxo-heptandioate succinate semialdehyde-lyase (pyruvate-forming), EC 4.1.2.-, 4.1.2.n4
   4-oxobutanoate + pyruvate <-> 4-hydroxy-2-ketopimelate  (intracellular)
   Genes: BruAb1_0857 or BruAb2_1093 or MetaCyc_GJC2_3322_MONOMER

14. R04895, EC 4.2.1.-
   2-oxohept-3-enedioate + H2O <-> 4-hydroxy-2-ketopimelate  (intracellular)
   Genes: BruAb2_1094

15. R04131, EC 4.2.1.-
   H2O + 2-Oxohept-3-enedioate <-> 4-hydroxy-2-ketopimelate  (intracellular)
   Genes: BruAb2_1094

16. 5-Carboxymethyl-2-hydroxymuconate delta2,delta4-2-oxo,delta3-isomerase, EC 5.3.3.10
   (3E)-5-oxopent-3-ene-1,2,5-tricarboxylate <-> 5-Carboxy-2-oxohept-3-enedioate  (intracellular)
   Genes: BruAb2_1098

17. R03943, EC 2.1.1.-
   H(+) + S-adenosyl-L-homocysteine + Hordenine <-> S-adenosyl-L-methionine + N-methyltyraminium  (intracellular)
   Genes: BruAb1_1577

18. 3-fumarylpyruvate fumarylhydrolase, EC 3.7.1.-, 3.7.1.20, 3.7.1.5
   H2O + 3-fumarylpyruvate <-> H(+) + pyruvate + fumarate(2-)  (intracellular)
   Genes: BruAb1_0063

19. 4-fumarylacetoacetate fumarylhydrolase, EC 3.7.1.2
   H2O + 4-fumarylacetoacetate(2-) <-> H(+) + acetoacetate + fumarate(2-)  (intracellular)
   Genes: MetaCyc_GJC2_3324_MONOMER or MetaCyc_GJC2_64_MONOMER or MetaCyc_GJC2_242_MONOMER

20. 4-Maleylacetoacetate cis-trans-isomerase, EC 5.2.1.2
   4-maleylacetoacetate <-> 4-fumarylacetoacetate(2-)  (intracellular)